One subsystem of Lactobacillus rhamnosus strain Lrh3 (Tjmoutinho/Lactobacillus), a genome-scale metabolic model of Lacticaseibacillus rhamnosus: 4 reactions and 2 genes.
The model file names no subsystems; reactions are grouped by the subsystem or pathway that their identifiers have in BiGG, VMH, KEGG or MetaCyc, so a group may be only a fragment of its pathway.

1. L-Isoleucine:2-oxoglutarate aminotransferase, EC 2.6.1.42
   2-Oxoglutarate + L-Isoleucine <=> L-Glutamate + 3MOP  (cytosol)
   Genes: 47715_._157_._peg_._857

2. L-Valine:2-oxoglutarate aminotransferase, EC 2.6.1.42, 2.6.1.6
   2-Oxoglutarate + L-Valine <=> L-Glutamate + 3-Methyl-2-oxobutanoate  (cytosol)
   Genes: 47715_._157_._peg_._857

3. L-Leucine:2-oxoglutarate aminotransferase, EC 2.6.1.42, 2.6.1.6, 2.6.1.67
   2-Oxoglutarate + L-Leucine <=> L-Glutamate + 4MOP  (cytosol)
   Genes: 47715_._157_._peg_._857

4. acetyl-CoA:propanoyl-CoA 2-C-acetyltransferase, EC 2.3.1.16, 2.3.1.9
   Acetyl-CoA + Propionyl-CoA <=> CoA + 2-Methylacetoacetyl-CoA  (cytosol)
   Genes: 47715_._157_._peg_._1455

Subsystem: Valine, leucine and isoleucine degradation